One subsystem of P_capillosus (behzadk/ParaGEM), a genome-scale metabolic model of an organism or community that the file does not name: 6 reactions and 9 genes.
The model file names no subsystems; reactions are grouped by the subsystem or pathway that their identifiers have in BiGG, VMH, KEGG or MetaCyc, so a group may be only a fragment of its pathway.

- L-Alanine <=> D-Alanine in the cytosol. Alanine racemase (EC 5.1.1.1), encoded by EDM98010_1 or EDM98037_1.
- 2-Oxoglutarate + L-Alanine <=> L-Glutamate + Pyruvate in the cytosol. L-alanine transaminase (EC 2.6.1.2), encoded by EDM98806_1.
- 2-Oxoglutarate + L-Aspartate <=> L-Glutamate + Oxaloacetate in the cytosol. Aspartate transaminase (EC 2.6.1.1), encoded by EDM97442_1 or EDM98749_1 or EDN00160_1.
- 4-Phospho-L-aspartate + H+ + Nicotinamide adenine dinucleotide phosphate - reduced => L-Aspartate 4-semialdehyde + Nicotinamide adenine dinucleotide phosphate + Phosphate in the cytosol. Aspartate semialdehyde dehydrogenase  irreversible (EC 1.2.1.11), encoded by EDN00242_1.
- L-Asparagine + H2O => L-Aspartate + Ammonium in the cytosol. L-asparaginase (EC 3.5.1.38), encoded by EDN02129_1.
- L-Aspartate + ATP + Ammonium => AMP + L-Asparagine + H+ + Diphosphate in the cytosol. Asparagine synthetase (EC 6.3.1.1), encoded by EDN02021_1.

Genes: EDM98010_1, EDM98037_1, EDM98806_1, EDN00242_1, EDN02129_1, EDN02021_1, EDM97442_1, EDM98749_1, EDN00160_1

Subsystem: Alanine and Aspartate Metabolism